Fatty acid ester pathway in Saccharomyces cerevisiae S288C
Subsystem of The Consensus Genome-Scale Metabolic Model of Yeast (hongzhonglu/digital_cell_course), a genome-scale metabolic model of Saccharomyces cerevisiae S288C. It holds 25 reactions and 24 genes.

reaction | equation | compartment | EC | gene rule | PMID
r_4629: alcohol acyltransferase (hexanoyl-CoA) | ethanol + hexanoyl-CoA ⇌ CoA + ethyl hexanoate | mitochondrion | 2.3.1.84 | EHT1 or EEB1 | -
r_4630: alcohol acyltransferase (octanoyl-CoA) | ethanol + octanoyl-CoA ⇌ CoA + ethyl octanoate | mitochondrion | 2.3.1.84 | EHT1 or EEB1 | -
r_4631: alcohol acyltransferase (butyryl-CoA) | ethanol + butanoyl-CoA ⇌ CoA + ethyl butanoate | mitochondrion | 2.3.1.84 | EHT1 or EEB1 | -
r_4632: alcohol acetyltransferase (hexanol) | acetyl-CoA + hexanol ⇌ CoA + hexyl acetate | mitochondrion | 2.3.1.84 | ATF2 or ATF1 or EAT1 | -
r_4633: alcohol acyltransferase (decanoyl-CoA) | ethanol + decanoyl-CoA ⇌ CoA + ethyl decanoate | mitochondrion | 2.3.1.84 | EHT1 or EEB1 | -
r_4649: mitochondrial ethanol O-acetyltransferase | acetyl-CoA + ethanol → CoA + ethyl acetate | mitochondrion | 2.3.1.268 | EAT1 | -
r_4651: pyruvate decarboxylase (aldedyde-forming) | 2-oxobutanoate + H+ → CO2 + propanal | cytoplasm | 4.1.1.1 | PDC6 or PDC1 or PDC5 | -
r_4652: aldehyde dehydrogenase (1-propanol, NAD) | H+ + NADH + propanal → NAD + propanol | cytoplasm | 1.1.1.-, 1.1.1.1, 1.1.1.284 | ADH5 or SFA1 or ADH1 | -
r_4693: alcohol acetyltransferase (propanol) | acetyl-CoA + propanol → CoA + propyl acetate | cytoplasm | 2.3.1.84 | ATF2 or ATF1 or EAT1 | -
r_4654: aldehyde dehydrogenase (1-propanol, NADP) | H+ + NADPH + propanal → NADP(+) + propanol | cytoplasm | 1.1.1.-, 1.1.1.2 | ADH7 or YPR1 or ADH6 | -
r_4678: aldehyde dehydrogenase | H2O + NAD + propanal ⇌ H+ + NADH + propionate | cytoplasm | 1.2.1.5 | ALD2 or ALD3 or ALD4 | -
r_4653: aldehyde dehydrogenase (1-propanol, NAD) | H+ + NADH + propanal → NAD + propanol | mitochondrion | 1.1.1.1 | ADH4 or ADH3 | -
r_4661: aldehyde dehydrogenase (methionol, NAD) | H+ + NADH + methional → NAD + methionol | cytoplasm | 1.1.1.-, 1.1.1.1, 1.1.1.284 | ADH5 or SFA1 or ADH1 | -
r_4690: alcohol acetyltransferase (methionol) | acetyl-CoA + methionol → CoA + methionyl acetate | cytoplasm | 2.3.1.84 | ATF2 or ATF1 or EAT1 | -
r_4662: aldehyde dehydrogenase (methionol, NAD) | H+ + NADH + methional → NAD + methionol | mitochondrion | 1.1.1.1 | ADH4 or ADH3 | -
r_4663: aldehyde dehydrogenase (methionol, NADP) | H+ + NADPH + methional → NADP(+) + methionol | cytoplasm | 1.1.1.-, 1.1.1.2 | ADH7 or YPR1 or ADH6 | -
r_4669: pyruvate decarboxylase (hydroxy-phenyl) | 3-(4-hydroxyphenyl)pyruvate + H+ → CO2 + (4-hydroxyphenyl)acetaldehyde | cytoplasm | 4.1.1.1 | PDC6 or PDC1 or PDC5 | -
r_4670: aldehyde dehydrogenase (tyrosol, NAD) | H+ + NADH + (4-hydroxyphenyl)acetaldehyde → NAD + tyrosol | cytoplasm | 1.1.1.-, 1.1.1.1, 1.1.1.284 | ADH5 or SFA1 or ADH1 | -
r_4687: alcohol acetyltransferase (tyrosol) | acetyl-CoA + tyrosol → CoA + tyrosyl acetate | cytoplasm | 2.3.1.84 | ATF2 or ATF1 or EAT1 | -
r_4672: aldehyde dehydrogenase (tyrosol, NADP) | H+ + NADPH + (4-hydroxyphenyl)acetaldehyde → NADP(+) + tyrosol | cytoplasm | 1.1.1.-, 1.1.1.2 | ADH7 or YPR1 or ADH6 | -
r_4671: aldehyde dehydrogenase (tyrosol, NAD) | H+ + NADH + (4-hydroxyphenyl)acetaldehyde → NAD + tyrosol | mitochondrion | 1.1.1.1 | ADH4 or ADH3 | -
r_4679: short-chain-fatty-acid-CoA ligase (propionate) | ATP + CoA + propionate ⇌ AMP + diphosphate + propionyl-CoA | peroxisome | 6.2.1.3 | FAA1 or FAA2 or FAA3 or FAA4 | -
r_4680: alcohol acyltransferase (propionyl-CoA) | ethanol + propionyl-CoA ⇌ CoA + ethyl propionate | mitochondrion | 2.3.1.84 | EHT1 or EEB1 | -
r_4718: isobutyraldehyde dehydrogenase, c | H2O + isobutyraldehyde + NAD ⇌ 2 H+ + NADH + isobutyrate | cytoplasm | 1.2.1.3 | ALD4 or ALD6 | -
r_4719: 2-methylbutanal dehydrogenase, c | 2-methylbutanal + H2O + NAD ⇌ 2 H+ + NADH + 2-methylbutyrate | cytoplasm | 1.2.1.3 | ALD4 or ALD6 | -